Pathway: Biosynthesis of secondary metabolites - Desertifilum tharense
KEGG pathway dtb01110
Organism: Desertifilum tharense (Prokaryotes > Bacteria > Cyanobacteriota > Desertifilum)
Genes are placed on KEGG's reference pathway by orthology. The organism may not use every step.
Only part of this genome's gene assignments is listed here.
Class: Pathway map

## C10-C20 isoprenoid biosynthesis, bacteria (module M00364, partly present)
1. Dimethylallyl diphosphate + Isopentenyl diphosphate <=> Geranyl diphosphate. Dimethylallyl diphosphate + Isopentenyl diphosphate <=> Diphosphate + Geranyl diphosphate (R01658, EC 2.5.1.1). Catalysed by geranylgeranyl diphosphate synthase, type II: crtE (BH720_009740).
2. Geranyl diphosphate + Isopentenyl diphosphate <=> trans,trans-Farnesyl diphosphate. Geranyl diphosphate + Isopentenyl diphosphate <=> Diphosphate + trans,trans-Farnesyl diphosphate (R02003, EC 2.5.1.10). Catalysed by geranylgeranyl diphosphate synthase, type II: crtE.
3. trans,trans-Farnesyl diphosphate + Isopentenyl diphosphate <=> Geranylgeranyl diphosphate. trans,trans-Farnesyl diphosphate + Isopentenyl diphosphate <=> Diphosphate + Geranylgeranyl diphosphate (R02061, EC 2.5.1.29). Catalysed by geranylgeranyl diphosphate synthase, type II: crtE.

## Further reactions
gamma-Tocopherol <=> alpha-Tocopherol. S-Adenosyl-L-methionine + gamma-Tocopherol <=> S-Adenosyl-L-homocysteine + alpha-Tocopherol (R07236, EC 2.1.1.95). Catalysed by tocopherol O-methyltransferase: BH720_033690.
delta-Tocopherol <=> beta-Tocopherol. delta-Tocopherol + S-Adenosyl-L-methionine <=> beta-Tocopherol + S-Adenosyl-L-homocysteine (R07504, EC 2.1.1.95). Catalysed by tocopherol O-methyltransferase: BH720_033690.
gamma-Tocotrienol <=> alpha-Tocotrienol. S-Adenosyl-L-methionine + gamma-Tocotrienol <=> S-Adenosyl-L-homocysteine + alpha-Tocotrienol (R10491, EC 2.1.1.95). Catalysed by tocopherol O-methyltransferase: BH720_033690.
delta-Tocotrienol <=> beta-Tocotrienol. S-Adenosyl-L-methionine + delta-Tocotrienol <=> S-Adenosyl-L-homocysteine + beta-Tocotrienol (R10492, EC 2.1.1.95). Catalysed by tocopherol O-methyltransferase: BH720_033690.
15-cis-Phytoene <=> 15,9'-dicis-Phytofluene. 15-cis-Phytoene + Plastoquinone <=> 15,9'-dicis-Phytofluene + Plastoquinol (R09653, EC 1.3.5.5). Catalysed by 15-cis-phytoene desaturase: pds (BH720_025165).
15,9'-dicis-Phytofluene <=> 9,15,9'-tricis-zeta-Carotene. 15,9'-dicis-Phytofluene + Plastoquinone <=> 9,15,9'-tricis-zeta-Carotene + Plastoquinol (R09654, EC 1.3.5.5). Catalysed by 15-cis-phytoene desaturase: pds.
9,9'-dicis-zeta-Carotene <=> 7,9,9'-tricis-Neurosporene. 9,9'-dicis-zeta-Carotene + Quinone <=> 7,9,9'-tricis-Neurosporene + Hydroquinone (R09656, EC 1.3.5.6). Catalysed by zeta-carotene desaturase: zds (BH720_020460).
7,9,9'-tricis-Neurosporene <=> 7,9,7',9'-tetracis-Lycopene. 7,9,9'-tricis-Neurosporene + Quinone <=> 7,9,7',9'-tetracis-Lycopene + Hydroquinone (R09658, EC 1.3.5.6). Catalysed by zeta-carotene desaturase: zds.
all-trans-Phytofluene <=> all-trans-zeta-Carotene. all-trans-Phytofluene + Acceptor <=> all-trans-zeta-Carotene + Reduced acceptor (R04787, EC 1.3.5.5). Catalysed by 15-cis-phytoene desaturase: pds.
all-trans-zeta-Carotene <=> all-trans-Neurosporene. all-trans-zeta-Carotene + Reduced acceptor + Oxygen <=> all-trans-Neurosporene + 2 H2O + Acceptor (R04798, EC 1.3.5.6). Catalysed by zeta-carotene desaturase: zds.
all-trans-Neurosporene <=> Lycopene. all-trans-Neurosporene + Reduced acceptor + Oxygen <=> Lycopene + Acceptor + 2 H2O (R04800, EC 1.3.5.6). Catalysed by zeta-carotene desaturase: zds.
Pyruvate <=> (S)-2-Acetolactate. (S)-2-Acetolactate + CO2 <=> 2 Pyruvate (R00226, EC 2.2.1.6). Catalysed by acetolactate synthase I/III small subunit: ilvN (BH720_023205).
2-Oxobutanoate <=> (S)-2-Aceto-2-hydroxybutanoate. Pyruvate + 2-Oxobutanoate <=> (S)-2-Aceto-2-hydroxybutanoate + CO2 (R08648, EC 2.2.1.6). Catalysed by acetolactate synthase I/III small subunit: ilvN.
N-(5'-Phospho-D-1'-ribulosylformimino)-5-amino-1-(5''-phospho-D-ribosyl)-4-imidazolecarboxamide <=> D-erythro-1-(Imidazol-4-yl)glycerol 3-phosphate. N-(5'-Phospho-D-1'-ribulosylformimino)-5-amino-1-(5''-phospho-D-ribosyl)-4-imidazolecarboxamide + L-Glutamine <=> D-erythro-1-(Imidazol-4-yl)glycerol 3-phosphate + 1-(5'-Phosphoribosyl)-5-amino-4-imidazolecarboxamide + L-Glutamate (R04558, EC 4.3.2.10). Catalysed by imidazole glycerol-phosphate synthase subunit HisF: hisF (BH720_024420); imidazole glycerol-phosphate synthase subunit HisH: hisH (BH720_034035).
L-Histidinol <=> L-Histidinal. L-Histidinol + NAD+ <=> L-Histidinal + NADH + H+ (R03012, EC 1.1.1.23). Catalysed by histidinol dehydrogenase: hisD (BH720_011645).
L-Histidinal <=> L-Histidine. L-Histidinal + H2O + NAD+ <=> L-Histidine + NADH + H+ (R01163, EC 1.1.1.23). Catalysed by histidinol dehydrogenase: hisD.
L-Glutamate <=> L-Glutamyl-tRNA(Glu). tRNA(Glu) + L-Glutamate + ATP <=> L-Glutamyl-tRNA(Glu) + Diphosphate + AMP (R05578, EC 6.1.1.17). Catalysed by glutamyl-tRNA synthetase: gltX (BH720_024740).
Protoporphyrin <=> Heme. Protoporphyrin + Fe2+ <=> Heme + 2 H+ (R00310, EC 4.98.1.1). Catalysed by protoporphyrin/coproporphyrin ferrochelatase: hemH (BH720_037600).
D-Ribulose 1,5-bisphosphate <=> 2-Phosphoglycolate + 3-Phospho-D-glycerate. D-Ribulose 1,5-bisphosphate + Oxygen <=> 3-Phospho-D-glycerate + 2-Phosphoglycolate (R03140, EC 4.1.1.39). Catalysed by ribulose-bisphosphate carboxylase large chain: BH720_036480.
Glycine <=> Ammonia. Glycine + Tetrahydrofolate + NAD+ <=> 5,10-Methylenetetrahydrofolate + Ammonia + CO2 + NADH + H+ (R01221, EC 1.4.1.27). Catalysed by glycine cleavage system T protein (aminomethyltransferase): gcvT (BH720_011595), tsaD (BH720_016605); glycine cleavage system H protein: gcvH (BH720_016610).
GTP <=> 2,5-Diamino-6-(5-phospho-D-ribosylamino)pyrimidin-4(3H)-one. GTP + 4 H2O <=> Formate + 2,5-Diamino-6-(5-phospho-D-ribosylamino)pyrimidin-4(3H)-one + 2 Orthophosphate (R00425, EC 3.5.4.25). Catalysed by 3,4-dihydroxy 2-butanone 4-phosphate synthase / GTP cyclohydrolase II: ribBA (BH720_016940).
D-Ribulose 5-phosphate <=> L-3,4-Dihydroxybutan-2-one 4-phosphate. D-Ribulose 5-phosphate <=> L-3,4-Dihydroxybutan-2-one 4-phosphate + Formate (R07281, EC 4.1.99.12). Catalysed by 3,4-dihydroxy 2-butanone 4-phosphate synthase / GTP cyclohydrolase II: ribBA.
6,7-Dimethyl-8-(D-ribityl)lumazine <=> Riboflavin. 2 6,7-Dimethyl-8-(D-ribityl)lumazine <=> Riboflavin + 5-Amino-6-(1-D-ribitylamino)uracil (R00066, EC 2.5.1.9). Catalysed by riboflavin synthase: ribE (BH720_021090).
1-Deoxy-D-xylulose 5-phosphate <=> 2-C-Methyl-D-erythritol 4-phosphate. 2-C-Methyl-D-erythritol 4-phosphate + NADP+ <=> 1-Deoxy-D-xylulose 5-phosphate + NADPH + H+ (R05688, EC 1.1.1.267). Catalysed by 1-deoxy-D-xylulose-5-phosphate reductoisomerase: dxr (BH720_022295).
2-Phospho-4-(cytidine 5'-diphospho)-2-C-methyl-D-erythritol <=> 2-C-Methyl-D-erythritol 2,4-cyclodiphosphate. 2-Phospho-4-(cytidine 5'-diphospho)-2-C-methyl-D-erythritol <=> 2-C-Methyl-D-erythritol 2,4-cyclodiphosphate + CMP (R05637, EC 4.6.1.12). Catalysed by 2-C-methyl-D-erythritol 2,4-cyclodiphosphate synthase: ispF (BH720_033825).
2-C-Methyl-D-erythritol 2,4-cyclodiphosphate <=> 1-Hydroxy-2-methyl-2-butenyl 4-diphosphate. 2-C-Methyl-D-erythritol 2,4-cyclodiphosphate + 2 Reduced ferredoxin <=> 1-Hydroxy-2-methyl-2-butenyl 4-diphosphate + H2O + 2 Oxidized ferredoxin (R08689, EC 1.17.7.1). Catalysed by (E)-4-hydroxy-3-methylbut-2-enyl-diphosphate synthase: ispG (BH720_011180).
2-C-Methyl-D-erythritol 2,4-cyclodiphosphate <=> 1-Hydroxy-2-methyl-2-butenyl 4-diphosphate. 1-Hydroxy-2-methyl-2-butenyl 4-diphosphate + H2O + Oxidized flavodoxin <=> 2-C-Methyl-D-erythritol 2,4-cyclodiphosphate + Reduced flavodoxin (R10859, EC 1.17.7.3). Catalysed by (E)-4-hydroxy-3-methylbut-2-enyl-diphosphate synthase: ispG.
Indoleglycerol phosphate <=> Indole. Indoleglycerol phosphate <=> Indole + D-Glyceraldehyde 3-phosphate (R02340, EC 4.2.1.20). Catalysed by tryptophan synthase alpha chain: trpA (BH720_020490).
L-Methionine <=> S-Adenosyl-L-methionine. Orthophosphate + Diphosphate + S-Adenosyl-L-methionine <=> ATP + L-Methionine + H2O (R00177, EC 2.5.1.6). Catalysed by S-adenosylmethionine synthetase: metK (BH720_004315).
L-Aspartate 4-semialdehyde <=> (2S,4S)-4-Hydroxy-2,3,4,5-tetrahydrodipicolinate. L-Aspartate 4-semialdehyde + Pyruvate <=> (2S,4S)-4-Hydroxy-2,3,4,5-tetrahydrodipicolinate + H2O (R10147, EC 4.3.3.7). Catalysed by 4-hydroxy-tetrahydrodipicolinate synthase: dapA (BH720_026605).
(2S,4S)-4-Hydroxy-2,3,4,5-tetrahydrodipicolinate <=> 2,3,4,5-Tetrahydrodipicolinate. 2,3,4,5-Tetrahydrodipicolinate + NAD+ + H2O <=> (2S,4S)-4-Hydroxy-2,3,4,5-tetrahydrodipicolinate + NADH + H+ (R04198, EC 1.17.1.8). Catalysed by 4-hydroxy-tetrahydrodipicolinate reductase: dapB (BH720_021775).
(2S,4S)-4-Hydroxy-2,3,4,5-tetrahydrodipicolinate <=> 2,3,4,5-Tetrahydrodipicolinate. 2,3,4,5-Tetrahydrodipicolinate + NADP+ + H2O <=> (2S,4S)-4-Hydroxy-2,3,4,5-tetrahydrodipicolinate + NADPH + H+ (R04199, EC 1.17.1.8). Catalysed by 4-hydroxy-tetrahydrodipicolinate reductase: dapB.
LL-2,6-Diaminoheptanedioate <=> meso-2,6-Diaminoheptanedioate (R02735, EC 5.1.1.7). Catalysed by diaminopimelate epimerase: dapF (BH720_023930).
Phosphoenolpyruvate + D-Erythrose 4-phosphate <=> 2-Dehydro-3-deoxy-D-arabino-heptonate 7-phosphate. Phosphoenolpyruvate + D-Erythrose 4-phosphate + H2O <=> 2-Dehydro-3-deoxy-D-arabino-heptonate 7-phosphate + Orthophosphate (R01826, EC 2.5.1.54). Catalysed by 3-deoxy-7-phosphoheptulonate synthase: aroF (BH720_010165).
2-Dehydro-3-deoxy-D-arabino-heptonate 7-phosphate <=> 3-Dehydroquinate. 2-Dehydro-3-deoxy-D-arabino-heptonate 7-phosphate <=> 3-Dehydroquinate + Orthophosphate (R03083, EC 4.2.3.4). Catalysed by 3-dehydroquinate synthase: aroB (BH720_025000).
3-Dehydroquinate <=> 3-Dehydroshikimate. 3-Dehydroquinate <=> 3-Dehydroshikimate + H2O (R03084, EC 4.2.1.10). Catalysed by 3-dehydroquinate dehydratase II: aroQ (BH720_004730).
Citrate <=> cis-Aconitate. Citrate <=> cis-Aconitate + H2O (R01325, EC 4.2.1.3). Catalysed by aconitate hydratase 2 / 2-methylisocitrate dehydratase: acnB (BH720_021700).
cis-Aconitate <=> Isocitrate. Isocitrate <=> cis-Aconitate + H2O (R01900, EC 4.2.1.3). Catalysed by aconitate hydratase 2 / 2-methylisocitrate dehydratase: acnB.
Maltodextrin <=> 1-alpha-D-[(1->4)-alpha-D-Glucosyl](n-1)-alpha-D-glucopyranoside (R01824, EC 5.4.99.15). Catalysed by (1->4)-alpha-D-glucan 1-alpha-D-glucosylmutase: treY (BH720_000975).
Ammonia <=> L-Glutamine. ATP + L-Glutamate + Ammonia <=> ADP + Orthophosphate + L-Glutamine (R00253, EC 6.3.1.2). Catalysed by glutamine synthetase: glnA (BH720_004205).
L-Glutamine <=> Carbamoyl phosphate. 2 ATP + L-Glutamine + HCO3- + H2O <=> 2 ADP + Orthophosphate + L-Glutamate + Carbamoyl phosphate (R00575, EC 6.3.5.5). Catalysed by carbamoyl-phosphate synthase large subunit: carB (BH720_009690).
Chorismate <=> Anthranilate. Chorismate + Ammonia <=> Anthranilate + Pyruvate + H2O (R00985, EC 4.1.3.27). Catalysed by anthranilate synthase component II: BH720_028275.
Chorismate <=> Anthranilate. Chorismate + L-Glutamine <=> Anthranilate + Pyruvate + L-Glutamate (R00986, EC 4.1.3.27). Catalysed by anthranilate synthase component II: BH720_028275.
Indoleglycerol phosphate <=> L-Tryptophan. L-Serine + Indoleglycerol phosphate <=> L-Tryptophan + D-Glyceraldehyde 3-phosphate + H2O (R02722, EC 4.2.1.20). Catalysed by tryptophan synthase alpha chain: trpA.
O-Phospho-L-homoserine <=> L-Threonine. O-Phospho-L-homoserine + H2O <=> L-Threonine + Orthophosphate (R01466, EC 4.2.3.1). Catalysed by threonine synthase: thrC (BH720_016600).
beta-Carotene <=> Echinenone. beta-Carotene + 2 Reduced acceptor + 2 Oxygen <=> Echinenone + 2 Acceptor + 3 H2O (R05345, EC 1.14.99.63). Catalysed by beta-carotene/zeaxanthin 4-ketolase: crtW (BH720_030555).
Echinenone <=> Canthaxanthin. Echinenone + 2 Reduced acceptor + 2 Oxygen <=> Canthaxanthin + 2 Acceptor + 3 H2O (R07563, EC 1.14.99.63). Catalysed by beta-carotene/zeaxanthin 4-ketolase: crtW.
Chorismate <=> Prephenate (R01715, EC 5.4.99.5). Catalysed by chorismate mutase: aroH (BH720_007895).
L-Arogenate <=> L-Tyrosine. L-Arogenate + NADP+ <=> L-Tyrosine + CO2 + NADPH + H+ (R00733, EC 1.3.1.78). Catalysed by arogenate dehydrogenase (NADP+): BH720_007215.
(2R,3S)-3-Isopropylmalate <=> (2S)-2-Isopropyl-3-oxosuccinate. (2R,3S)-3-Isopropylmalate + NAD+ <=> (2S)-2-Isopropyl-3-oxosuccinate + NADH + H+ (R04426, EC 1.1.1.85). Catalysed by 3-isopropylmalate dehydrogenase: leuB (BH720_022215).
trans,trans-Farnesyl diphosphate <=> di-trans,poly-cis-Undecaprenyl diphosphate. trans,trans-Farnesyl diphosphate + 8 Isopentenyl diphosphate <=> di-trans,poly-cis-Undecaprenyl diphosphate + 8 Diphosphate (R06447, EC 2.5.1.31). Catalysed by undecaprenyl diphosphate synthase: uppS (BH720_011950).
Acetyl-CoA <=> Malonyl-CoA. ATP + Acetyl-CoA + HCO3- <=> ADP + Orthophosphate + Malonyl-CoA (R00742, EC 6.4.1.2). Catalysed by acetyl-CoA carboxylase, biotin carboxylase subunit: accC (BH720_019020).
Acetate <=> Acetyl-CoA. ATP + Acetate + CoA <=> AMP + Diphosphate + Acetyl-CoA (R00235, EC 6.2.1.1). Catalysed by acetyl-CoA synthetase: acs (BH720_014105).
Pyruvate <=> Acetyl-CoA. Pyruvate + CoA + NAD+ <=> Acetyl-CoA + CO2 + NADH + H+ (R00209, EC 1.2.1.104). Catalysed by pyruvate dehydrogenase E1 component subunit beta: BH720_018700.
Geranylgeranyl diphosphate <=> Phytyl diphosphate. Geranylgeranyl diphosphate + 3 H+ + 3 NADPH <=> Phytyl diphosphate + 3 NADP+ (R02063, EC 1.3.1.83). Catalysed by geranylgeranyl diphosphate/geranylgeranyl-bacteriochlorophyllide a reductase: chlP (BH720_008600).
Dimethylallyl diphosphate <=> tRNA containing 6-isopentenyladenosine. Dimethylallyl diphosphate + tRNA adenine <=> Diphosphate + tRNA containing 6-isopentenyladenosine (R01122, EC 2.5.1.75). Catalysed by tRNA dimethylallyltransferase: miaA (BH720_012035).
N-Acetyl-L-glutamate <=> N-Acetyl-L-glutamate 5-phosphate. ATP + N-Acetyl-L-glutamate <=> ADP + N-Acetyl-L-glutamate 5-phosphate (R02649, EC 2.7.2.8). Catalysed by acetylglutamate kinase: argB (BH720_005295).
L-Serine <=> Pyruvate. L-Serine <=> Pyruvate + Ammonia (R00220, EC 4.3.1.19). Catalysed by threonine dehydratase: ilvA (BH720_002300).
Ammonia <=> L-Glutamine. L-Glutamine + H2O <=> L-Glutamate + Ammonia (R00256, EC 3.5.1.2, 6.3.5.5). Catalysed by carbamoyl-phosphate synthase large subunit: carB; phosphoribosylformylglycinamidine synthase subunit PurQ / glutaminase: purQ (BH720_004755).
ATP + Glycerol <=> ADP + sn-Glycerol 3-phosphate (R00847, EC 2.7.1.30). Catalysed by glycerol kinase: gltX.
N-Acetyl-L-glutamate 5-semialdehyde <=> N-Acetyl-L-glutamate 5-phosphate. N-Acetyl-L-glutamate 5-semialdehyde + Orthophosphate + NADP+ <=> N-Acetyl-L-glutamate 5-phosphate + NADPH + H+ (R03443, EC 1.2.1.38). Catalysed by N-acetyl-gamma-glutamyl-phosphate reductase: argC (BH720_016945).
sn-Glycerol 3-phosphate <=> 1-Acyl-sn-glycerol 3-phosphate. Acyl phosphate + sn-Glycerol 3-phosphate <=> 1-Acyl-sn-glycerol 3-phosphate + Orthophosphate (R12241, EC 2.3.1.275). Catalysed by acyl phosphate:glycerol-3-phosphate acyltransferase: plsY (BH720_004505).
D-Fructose 1,6-bisphosphate <=> Glycerone phosphate + D-Glyceraldehyde 3-phosphate (R01068, EC 4.1.2.13). Catalysed by fructose-bisphosphate aldolase, class II: fba (BH720_028195).
D-Glyceraldehyde 3-phosphate <=> Glycerone phosphate (R01015, EC 5.3.1.1). Catalysed by triosephosphate isomerase (TIM): tpiA (BH720_006555).
D-Glyceraldehyde 3-phosphate <=> 3-Phospho-D-glyceroyl phosphate. D-Glyceraldehyde 3-phosphate + Orthophosphate + NAD+ <=> 3-Phospho-D-glyceroyl phosphate + NADH + H+ (R01061, EC 1.2.1.59). Catalysed by glyceraldehyde-3-phosphate dehydrogenase (NAD(P)+) (phosphorylating): BH720_000845.
D-Glyceraldehyde 3-phosphate <=> 3-Phospho-D-glyceroyl phosphate. D-Glyceraldehyde 3-phosphate + Orthophosphate + NADP+ <=> 3-Phospho-D-glyceroyl phosphate + NADPH + H+ (R01063, EC 1.2.1.59). Catalysed by glyceraldehyde-3-phosphate dehydrogenase (NAD(P)+) (phosphorylating): BH720_000845.
D-Glyceraldehyde 3-phosphate + Sedoheptulose 7-phosphate <=> D-Erythrose 4-phosphate + D-Fructose 6-phosphate. Sedoheptulose 7-phosphate + D-Glyceraldehyde 3-phosphate <=> D-Erythrose 4-phosphate + D-Fructose 6-phosphate (R08575, EC 2.2.1.2). Catalysed by transaldolase: tal (BH720_021430).
Indole <=> L-Tryptophan. L-Serine + Indole <=> L-Tryptophan + H2O (R00674, EC 4.2.1.20). Catalysed by tryptophan synthase alpha chain: trpA.
6-Phospho-D-gluconate <=> D-Ribulose 5-phosphate. 6-Phospho-D-gluconate + NADP+ <=> D-Ribulose 5-phosphate + CO2 + NADPH + H+ (R01528, EC 1.1.1.44). Catalysed by 6-phosphogluconate dehydrogenase: gnd (BH720_007580).
6-Phospho-D-gluconate <=> D-Ribulose 5-phosphate. 6-Phospho-D-gluconate + NAD+ <=> D-Ribulose 5-phosphate + CO2 + NADH + H+ (R10221, EC 1.1.1.343). Catalysed by 6-phosphogluconate dehydrogenase: gnd.
Starch <=> D-Glucose 1-phosphate. Starch + Orthophosphate <=> Amylose + D-Glucose 1-phosphate (R02111, EC 2.4.1.1). Catalysed by 4-alpha-glucanotransferase: malQ (BH720_005755), malQ (BH720_017670).
L-Threonine <=> 2-Oxobutanoate. L-Threonine <=> 2-Oxobutanoate + Ammonia (R00996, EC 4.3.1.19). Catalysed by threonine dehydratase: ilvA.
(3R,2'S)-Myxol 2'-alpha-L-fucoside <=> (3S,2'S)-4-Ketomyxol 2'-alpha-L-fucoside. (3R,2'S)-Myxol 2'-alpha-L-fucoside + 2 Reduced acceptor + 2 Oxygen <=> (3S,2'S)-4-Ketomyxol 2'-alpha-L-fucoside + 2 Acceptor + 3 H2O (R07557, EC 1.14.99.64). Catalysed by beta-carotene/zeaxanthin 4-ketolase: crtW.
Links 3'-Hydroxyechinenone and Phoenicoxanthin. 3'-Hydroxyechinenone + 2 Reduced acceptor + 2 Oxygen <=> Phoenicoxanthin + 2 Acceptor + 3 H2O (R07566, EC 1.14.99.64). Catalysed by beta-carotene/zeaxanthin 4-ketolase: crtW.
Adonixanthin <=> Astaxanthin. Adonixanthin + 2 Reduced acceptor + 2 Oxygen <=> Astaxanthin + 2 Acceptor + 3 H2O (R07573, EC 1.14.99.64). Catalysed by beta-carotene/zeaxanthin 4-ketolase: crtW.
3-Hydroxyechinenone <=> Phoenicoxanthin. 3-Hydroxyechinenone + 2 Reduced acceptor + 2 Oxygen <=> Phoenicoxanthin + 2 Acceptor + 3 H2O (R07567, EC 1.14.99.63). Catalysed by beta-carotene/zeaxanthin 4-ketolase: crtW.
Zeaxanthin <=> Adonixanthin. Zeaxanthin + 2 Reduced acceptor + 2 Oxygen <=> Adonixanthin + 2 Acceptor + 3 H2O (R07571, EC 1.14.99.64). Catalysed by beta-carotene/zeaxanthin 4-ketolase: crtW.
Links beta-Cryptoxanthin and 3'-Hydroxyechinenone. beta-Cryptoxanthin + 2 Reduced acceptor + 2 Oxygen <=> 3'-Hydroxyechinenone + 2 Acceptor + 3 H2O (R07564, EC 1.14.99.63). Catalysed by beta-carotene/zeaxanthin 4-ketolase: crtW.
beta-Cryptoxanthin <=> 3-Hydroxyechinenone. beta-Cryptoxanthin + 2 Reduced acceptor + 2 Oxygen <=> 3-Hydroxyechinenone + 2 Acceptor + 3 H2O (R07565, EC 1.14.99.64). Catalysed by beta-carotene/zeaxanthin 4-ketolase: crtW.
Penicillin <=> Penicilloic acid. Penicillin + H2O <=> Penicilloic acid (R06363, EC 3.5.2.6). Catalysed by beta-lactamase class A: BH720_011985.
Fe-coproporphyrin III <=> Coproporphyrin III. Fe-coproporphyrin III + 2 H+ <=> Coproporphyrin III + Fe2+ (R11329, EC 4.99.1.9). Catalysed by protoporphyrin/coproporphyrin ferrochelatase: hemH.
L-Asparagine <=> L-Aspartate. L-Asparagine + H2O <=> L-Aspartate + Ammonia (R00485, EC 3.5.1.1). Catalysed by L-asparaginase: pth (BH720_012845).
Apo-[acyl-carrier protein] <=> Acyl-carrier protein. CoA + Apo-[acyl-carrier protein] <=> Adenosine 3',5'-bisphosphate + Acyl-carrier protein (R01625, EC 2.7.8.7). Catalysed by holo-[acyl-carrier protein] synthase: BH720_003905.
5'-Phosphoribosyl-N-formylglycinamide <=> 2-(Formamido)-N1-(5'-phosphoribosyl)acetamidine. ATP + 5'-Phosphoribosyl-N-formylglycinamide + L-Glutamine + H2O <=> ADP + Orthophosphate + 2-(Formamido)-N1-(5'-phosphoribosyl)acetamidine + L-Glutamate (R04463, EC 6.3.5.3). Catalysed by phosphoribosylformylglycinamidine synthase subunit PurQ / glutaminase: purQ; phosphoribosylformylglycinamidine synthase subunit PurL: purL (BH720_019000).
2-(Formamido)-N1-(5'-phosphoribosyl)acetamidine <=> Aminoimidazole ribotide. ATP + 2-(Formamido)-N1-(5'-phosphoribosyl)acetamidine <=> ADP + Orthophosphate + Aminoimidazole ribotide (R04208, EC 6.3.3.1). Catalysed by phosphoribosylformylglycinamidine cyclo-ligase: purM (BH720_022390).
Aminoimidazole ribotide <=> 5-Carboxyamino-1-(5-phospho-D-ribosyl)imidazole. ATP + Aminoimidazole ribotide + HCO3- <=> ADP + Orthophosphate + 5-Carboxyamino-1-(5-phospho-D-ribosyl)imidazole (R07404, EC 6.3.4.18). Catalysed by 5-(carboxyamino)imidazole ribonucleotide synthase: BH720_025150.
1-(5'-Phosphoribosyl)-5-amino-4-(N-succinocarboxamide)-imidazole <=> 1-(5'-Phosphoribosyl)-5-amino-4-imidazolecarboxamide. 1-(5'-Phosphoribosyl)-5-amino-4-(N-succinocarboxamide)-imidazole <=> Fumarate + 1-(5'-Phosphoribosyl)-5-amino-4-imidazolecarboxamide (R04559, EC 4.3.2.2). Catalysed by adenylosuccinate lyase: purB (BH720_019440).
Chlorophyllide <=> Protochlorophyllide. Chlorophyllide + Oxidized ferredoxin + 2 ADP + 2 Orthophosphate <=> Protochlorophyllide + Reduced ferredoxin + 2 ATP + 2 H2O (R06282, EC 1.3.7.7). Catalysed by light-independent protochlorophyllide reductase subunit L: bchL (BH720_021355); light-independent protochlorophyllide reductase subunit B: bchB (BH720_000945).
Bacteriochlorophyll a <=> Geranylgeranyl bacteriochlorophyllide a. Bacteriochlorophyll a + 3 NADP+ <=> Geranylgeranyl bacteriochlorophyllide a + 3 NADPH + 3 H+ (R11226, EC 1.3.1.111). Catalysed by geranylgeranyl diphosphate/geranylgeranyl-bacteriochlorophyllide a reductase: chlP.

## Other genes on the map
hemJ (BH720_009220): protoporphyrinogen IX oxidase [K08973; EC 1.3.99.-]
